AGORA2 Streptococcus mutans U2B: Miscellaneous
Organism: Streptococcus mutans U2B
6 reactions and 10 genes.

1. D-Glyceraldehyde 3-phosphate phosphatase
   L-arginine + Glyceraldehyde 3-phosphate <=> H+ + L-N2-(2-Carboxyethyl)arginine + phosphate  (cytosol)
   Genes: SMU101_RS03855 or murA [WP_002262937.1] or SMU101_RS04070 or WP_002262980.1

2. Carboxylic Acid Dissociation, EC 4.2.1.1
   CO2 + H2O <=> H+ + Bicarbonate  (cytosol)
   Genes: (SMU101_RS04755 or I6L88_RS01765 [WP_002268260.1] or SMU101_RS06125) or WP_002262519.1
   MetaNetX MNXR2856

3. alcohol:NAD+ oxidoreductase
   2-Hydroxymethylnaphthalene + NAD+ <=> 2-Naphthaldehyde + H+ + NADH  (cytosol)
   Genes: SMU101_RS00855 or SMU101_RS02005

4. alcohol:NAD+ oxidoreductase
   1-Hydroxymethylnaphthalene + NAD+ <=> 1-Naphthaldehyde + H+ + NADH  (cytosol)
   Genes: SMU101_RS02005 or SMU101_RS00855

5. primary_alcohol:NAD+ oxidoreductase
   Primary alcohol + NAD+ <=> Aldehyde + H+ + NADH  (cytosol)
   Genes: SMU101_RS02005 or SMU101_RS00855

6. Secondary_alcohol:NAD+ oxidoreductase
   Secondary alcohol + NAD+ <=> H+ + Ketone + NADH  (cytosol)
   Genes: SMU101_RS02005 or SMU101_RS00855

Genes: SMU101_RS03855, murA, SMU101_RS04070, WP_002262980.1, SMU101_RS04755, I6L88_RS01765, SMU101_RS06125, WP_002262519.1, SMU101_RS00855, SMU101_RS02005